Aliivibrio_sp_A11_bc57_testmultiplegenomes (TheMEMOLab/SalmonMicrobialGenomeAtlas_SMGA): Glycerolipid metabolism
Organism: an organism or community that the file does not name
3 reactions and 9 genes.
The model file names no subsystems; reactions are grouped by the subsystem or pathway that their identifiers have in BiGG, VMH, KEGG or MetaCyc, so a group may be only a fragment of its pathway.

reaction | equation | compartment | EC | gene rule | PMID
R_rxn00615: ATP glycerol 3 phosphotransferase | ATP + Glycerol => H+ + ADP + Glycerol 3-phosphate | cytosol | 2.7.1.30 | Aliivibrio_sp._A11_bc57__testmultiplegenomes.RAST.CDS.3279 | -
R_rxn00763: Glycerol NAD plus oxidoreductase | NAD+ + Glycerol <=> H+ + NADH + D-Glyceraldehyde | cytosol | 1.1.1.-, 1.1.1.1, 1.1.1.21 | Aliivibrio_sp._A11_bc57__testmultiplegenomes.RAST.CDS.1116 or Aliivibrio_sp._A11_bc57__testmultiplegenomes.RAST.CDS.1010 or Aliivibrio_sp._A11_bc57__testmultiplegenomes.RAST.CDS.1316 or Aliivibrio_sp._A11_bc57__testmultiplegenomes.RAST.CDS.3072 or Aliivibrio_sp._A11_bc57__testmultiplegenomes.RAST.CDS.1117 or Aliivibrio_sp._A11_bc57__testmultiplegenomes.RAST.CDS.1315 | -
R_rxn01286: D Glyceraldehyde NAD plus oxidoreductase | H2O + NAD+ + D-Glyceraldehyde => 2 H+ + NADH + glyc_R | cytosol | 1.2.1.3 | Aliivibrio_sp._A11_bc57__testmultiplegenomes.RAST.CDS.1119 or Aliivibrio_sp._A11_bc57__testmultiplegenomes.RAST.CDS.340 | -

Genes: Aliivibrio_sp._A11_bc57__testmultiplegenomes.RAST.CDS.3279, Aliivibrio_sp._A11_bc57__testmultiplegenomes.RAST.CDS.1116, Aliivibrio_sp._A11_bc57__testmultiplegenomes.RAST.CDS.1010, Aliivibrio_sp._A11_bc57__testmultiplegenomes.RAST.CDS.1316, Aliivibrio_sp._A11_bc57__testmultiplegenomes.RAST.CDS.3072, Aliivibrio_sp._A11_bc57__testmultiplegenomes.RAST.CDS.1117, Aliivibrio_sp._A11_bc57__testmultiplegenomes.RAST.CDS.1315, Aliivibrio_sp._A11_bc57__testmultiplegenomes.RAST.CDS.1119, Aliivibrio_sp._A11_bc57__testmultiplegenomes.RAST.CDS.340